Transport, Inner Membrane in an organism or community that the file does not name (part 2 of 2)
Subsystem of iEC1364_W_unique_saku2 (ivanmm25/FLYCOP_tools), a genome-scale metabolic model of an organism or community that the file does not name. It holds 328 reactions and 248 genes.
The model file names no subsystems; reactions are grouped by the subsystem or pathway that their identifiers have in BiGG, VMH, KEGG or MetaCyc, so a group may be only a fragment of its pathway.

169. L-alanyl-L-glutamate transport in via proton symport (periplasm) (LALALGLUtpp)
   H+ [periplasm] + L-alanine-L-glutamate [periplasm] → H+ [cytosol] + L-alanine-L-glutamate [cytosol]
   Genes: ECW_m1802 or ECW_m3755 or ECW_m4491 or ECW_m0763

170. Glycerol transport via channel (periplasm) (GLYCtpp)
   Glycerol [cytosol] ⇌ Glycerol [periplasm]
   Genes: ECW_m4279 (can also be spontaneous)

171. L-leucine transport via ABC system (periplasm) (LEUabcpp)
   H2O [cytosol] + ATP [cytosol] + L-Leucine [periplasm] → ADP [cytosol] + Phosphate [cytosol] + L-Leucine [cytosol] + H+ [cytosol]
   Genes: (ECW_m3713 and ECW_m3714 and ECW_m3716 and ECW_m3721 and ECW_m3715) or (ECW_m3713 and ECW_m3714 and ECW_m3716 and ECW_m3717 and ECW_m3715)

172. L-leucine reversible transport via proton symport (periplasm) (LEUt2rpp)
   H+ [periplasm] + L-Leucine [periplasm] ⇌ L-Leucine [cytosol] + H+ [cytosol]
   Genes: ECW_m0470

173. L-Lyxose transport via proton symport (periplasm) (LYXt2pp)
   H+ [periplasm] + L-Lyxose [periplasm] → H+ [cytosol] + L-Lyxose [cytosol]
   Genes: ECW_m4216

174. D-Malate transport via proton symport (2 H) (periplasm) (MALDt2_2pp)
   2 H+ [periplasm] + D-Malate [periplasm] → 2 H+ [cytosol] + D-Malate [cytosol]
   Genes: ECW_m3791

175. Maltohexaose transport via ABC system (periplasm) (MALTHXabcpp)
   H2O [cytosol] + ATP [cytosol] + Maltohexaose [periplasm] → ADP [cytosol] + Phosphate [cytosol] + H+ [cytosol] + Maltohexaose [cytosol]
   Genes: ECW_m4397 and ECW_m4396 and ECW_m4395 and ECW_m4399

176. Maltopentaose transport via ABC system (periplasm) (MALTPTabcpp)
   H2O [cytosol] + ATP [cytosol] + Maltopentaose [periplasm] → ADP [cytosol] + Phosphate [cytosol] + H+ [cytosol] + Maltopentaose [cytosol]
   Genes: ECW_m4397 and ECW_m4396 and ECW_m4395 and ECW_m4399

177. Glycine transport in via proton symport (periplasm) (GLYt2pp_copy1)
   H+ [periplasm] + Glycine [periplasm] → Glycine [cytosol] + H+ [cytosol]
   Genes: ECW_m4572 or ECW_m1970

178. Glycine transport in via proton symport (periplasm) (GLYt2pp_copy2)
   H+ [periplasm] + Glycine [periplasm] ⇌ Glycine [cytosol] + H+ [cytosol]

179. Maltotriose transport via ABC system (periplasm) (MALTTRabcpp), EC 3.6.3
   H2O [cytosol] + ATP [cytosol] + Maltotriose [periplasm] → ADP [cytosol] + Phosphate [cytosol] + H+ [cytosol] + Maltotriose [cytosol]
   Genes: ECW_m4397 and ECW_m4396 and ECW_m4395 and ECW_m4399

180. Maltotetraose transport via ABC system (periplasm) (MALTTTRabcpp), EC 3.6.3
   H2O [cytosol] + ATP [cytosol] + Maltotetraose [periplasm] → ADP [cytosol] + Phosphate [cytosol] + H+ [cytosol] + Maltotetraose [cytosol]
   Genes: ECW_m4397 and ECW_m4396 and ECW_m4395 and ECW_m4399

181. Maltose transport via ABC system (periplasm) (MALTabcpp), EC 3.6.3.19
   H2O [cytosol] + ATP [cytosol] + Maltose [periplasm] → ADP [cytosol] + Phosphate [cytosol] + H+ [cytosol] + Maltose [cytosol]
   Genes: ECW_m4397 and ECW_m4396 and ECW_m4395 and ECW_m4399

182. Maltose transport via PEP:Pyr PTS (periplasm) (MALTptspp)
   Phosphoenolpyruvate [cytosol] + Maltose [periplasm] → Pyruvate [cytosol] + Maltose 6'-phosphate [cytosol]
   Genes: ECW_m2646 and ECW_m1787 and ECW_m2644 and ECW_m2645

183. Glycine transport in via sodium symport (periplasm) (GLYt4pp)
   Sodium [periplasm] + Glycine [periplasm] → Glycine [cytosol] + Sodium [cytosol]
   Genes: ECW_m0008

184. Mannose-6-phosphate transport via phosphate antiport (periplasm) (MAN6Pt6_2pp)
   2 Phosphate [cytosol] + D-Mannose 6-phosphate [periplasm] → 2 Phosphate [periplasm] + D-Mannose 6-phosphate [cytosol]
   Genes: ECW_m3964

185. 2-O-alpha-mannosyl-D-glycerate transport via PEP:Pyr PTS (periplasm) (MANGLYCptspp)
   Phosphoenolpyruvate [cytosol] + 2(alpha-D-Mannosyl)-D-glycerate [periplasm] → Pyruvate [cytosol] + 2(alpha-D-Mannosyl-6-phosphate)-D-glycerate [cytosol]
   Genes: ECW_m0785 and ECW_m2644 and ECW_m2645

186. D-mannose transport via PEP:Pyr PTS (periplasm) (MANptspp)
   Phosphoenolpyruvate [cytosol] + D-Mannose [periplasm] → Pyruvate [cytosol] + D-Mannose 6-phosphate [cytosol]
   Genes: ECW_m1987 and ECW_m1988 and ECW_m1989 and ECW_m2644 and ECW_m2645

187. Methanol reversible transport via diffusion (periplasm) (MEOHtrpp)
   Methanol [periplasm] ⇌ Methanol [cytosol]
   Genes: none (spontaneous)

188. D-methionine transport via ABC system (periplasm) (METDabcpp)
   H2O [cytosol] + ATP [cytosol] + D-Methionine [periplasm] → ADP [cytosol] + Phosphate [cytosol] + H+ [cytosol] + D-Methionine [cytosol]
   Genes: ECW_m0195 and ECW_m0196 and ECW_m0194

189. L-methionine S-oxide transport via ABC system (periplasm) (METSOX1abcpp)
   H2O [cytosol] + ATP [cytosol] + L-Methionine Sulfoxide [periplasm] → ADP [cytosol] + Phosphate [cytosol] + H+ [cytosol] + L-Methionine Sulfoxide [cytosol]

190. L-methionine R-oxide transport via ABC system (periplasm) (METSOX2abcpp)
   H2O [cytosol] + ATP [cytosol] + L-methionine-R-sulfoxide [periplasm] → ADP [cytosol] + Phosphate [cytosol] + H+ [cytosol] + L-methionine-R-sulfoxide [cytosol]

191. L-methionine transport via ABC system (periplasm) (METabcpp)
   H2O [cytosol] + ATP [cytosol] + L-Methionine [periplasm] → ADP [cytosol] + L-Methionine [cytosol] + Phosphate [cytosol] + H+ [cytosol]
   Genes: ECW_m0195 and ECW_m0196 and ECW_m0194

192. Methanesulfonate transport via ABC system (periplasm) (MSO3abcpp)
   H2O [cytosol] + ATP [cytosol] + Methanesulfonate [periplasm] → ADP [cytosol] + Phosphate [cytosol] + H+ [cytosol] + Methanesulfonate [cytosol]
   Genes: ECW_m1046 and ECW_m1043 and ECW_m1044

193. Nicotinic acid uptake (periplasm) (NACtpp)
   Nicotinate [periplasm] → Nicotinate [cytosol]

194. Mannitol transport via PEP:Pyr PTS (periplasm) (MNLptspp)
   Phosphoenolpyruvate [cytosol] + D-Mannitol [periplasm] → Pyruvate [cytosol] + D-Mannitol 1-phosphate [cytosol]
   Genes: ECW_m3875 and ECW_m2644 and ECW_m2645

195. Manganese (Mn+2) transport in via proton symport (periplasm) (MNt2pp)
   H+ [periplasm] + Manganese [periplasm] → Manganese [cytosol] + H+ [cytosol]
   Genes: ECW_m2624

196. NMN permease (periplasm) (NMNPtpp)
   NMN [periplasm] → NMN [cytosol]
   Genes: ECW_m0806

197. NMN transport via NMN glycohydrolase (periplasm) (NMNt7pp), EC 3.2.2.14
   H2O [cytosol] + NMN [periplasm] → H+ [cytosol] + Alpha-D-Ribose 5-phosphate [cytosol] + Nicotinamide [cytosol]

198. Phosphatidylethanolamine transport via ABC system (n-C12:0, periplasm) (PE120abcpp)
   H2O [cytosol] + ATP [cytosol] + Phosphatidylethanolamine (didodecanoyl, n-C12:0) [cytosol] → ADP [cytosol] + Phosphate [cytosol] + H+ [cytosol] + Phosphatidylethanolamine (didodecanoyl, n-C12:0) [periplasm]
   Genes: ECW_m1024

199. Phosphatidylethanolamine transport via ABC system (n-C14:0, periplasm) (PE140abcpp)
   H2O [cytosol] + ATP [cytosol] + Phosphatidylethanolamine (ditetradecanoyl, n-C14:0) [cytosol] → ADP [cytosol] + Phosphate [cytosol] + H+ [cytosol] + Phosphatidylethanolamine (ditetradecanoyl, n-C14:0) [periplasm]
   Genes: ECW_m1024

200. Phosphatidylethanolamine transport via ABC system (n-C14:1, periplasm) (PE141abcpp)
   H2O [cytosol] + ATP [cytosol] + Phosphatidylethanolamine (ditetradec-7-enoyl, n-C14:1) [cytosol] → ADP [cytosol] + Phosphate [cytosol] + H+ [cytosol] + Phosphatidylethanolamine (ditetradec-7-enoyl, n-C14:1) [periplasm]
   Genes: ECW_m1024

201. Phosphatidylethanolamine transport via ABC system (n-C16:0, periplasm) (PE160abcpp)
   H2O [cytosol] + Phosphatidylethanolamine (dihexadecanoyl, n-C16:0) [cytosol] + ATP [cytosol] → ADP [cytosol] + Phosphate [cytosol] + H+ [cytosol] + Phosphatidylethanolamine (dihexadecanoyl, n-C16:0) [periplasm]
   Genes: ECW_m1024

202. Phosphatidylethanolamine transport via ABC system (n-C16:1, periplasm) (PE161abcpp)
   H2O [cytosol] + Phosphatidylethanolamine (dihexadec-9enoyl, n-C16:1) [cytosol] + ATP [cytosol] → ADP [cytosol] + Phosphate [cytosol] + Phosphatidylethanolamine (dihexadec-9enoyl, n-C16:1) [periplasm] + H+ [cytosol]
   Genes: ECW_m1024

203. Phosphatidylethanolamine transport via ABC system (n-C18:0, periplasm) (PE180abcpp)
   H2O [cytosol] + ATP [cytosol] + Phosphatidylethanolamine (dioctadecanoyl, n-C18:0) [cytosol] → ADP [cytosol] + Phosphate [cytosol] + H+ [cytosol] + Phosphatidylethanolamine (dioctadecanoyl, n-C18:0) [periplasm]
   Genes: ECW_m1024

204. Phosphatidylethanolamine transport via ABC system (n-C18:1, periplasm) (PE181abcpp)
   H2O [cytosol] + Phosphatidylethanolamine (dioctadec-11-enoyl, n-C18:1) [cytosol] + ATP [cytosol] → ADP [cytosol] + Phosphate [cytosol] + Phosphatidylethanolamine (dioctadec-11-enoyl, n-C18:1) [periplasm] + H+ [cytosol]
   Genes: ECW_m1024

205. Phosphatidylglycerol transport via ABC system (n-C12:0, periplasm) (PG120abcpp)
   H2O [cytosol] + ATP [cytosol] + Phosphatidylglycerol (didodecanoyl, n-C12:0) [cytosol] → ADP [cytosol] + Phosphate [cytosol] + H+ [cytosol] + Phosphatidylglycerol (didodecanoyl, n-C12:0) [periplasm]
   Genes: ECW_m1024

206. Orotate transport via proton symport (2 H) (periplasm) (OROTt2_2pp)
   2 H+ [periplasm] + Orotate [periplasm] → 2 H+ [cytosol] + Orotate [cytosol]
   Genes: ECW_m3791

207. Phosphatidylglycerol transport via ABC system (n-C14:0, periplasm) (PG140abcpp)
   H2O [cytosol] + ATP [cytosol] + Phosphatidylglycerol (ditetradecanoyl, n-C14:0) [cytosol] → ADP [cytosol] + Phosphate [cytosol] + H+ [cytosol] + Phosphatidylglycerol (ditetradecanoyl, n-C14:0) [periplasm]
   Genes: ECW_m1024

208. Phosphatidylglycerol transport via ABC system (n-C14:1, periplasm) (PG141abcpp)
   H2O [cytosol] + ATP [cytosol] + Phosphatidylglycerol (ditetradec-7-enoyl, n-C14:1) [cytosol] → ADP [cytosol] + Phosphate [cytosol] + H+ [cytosol] + Phosphatidylglycerol (ditetradec-7-enoyl, n-C14:1) [periplasm]
   Genes: ECW_m1024

209. Phosphatidylglycerol transport via ABC system (n-C16:0, periplasm) (PG160abcpp)
   H2O [cytosol] + Phosphatidylglycerol (dihexadecanoyl, n-C16:0) [cytosol] + ATP [cytosol] → ADP [cytosol] + Phosphate [cytosol] + H+ [cytosol] + Phosphatidylglycerol (dihexadecanoyl, n-C16:0) [periplasm]
   Genes: ECW_m1024

210. Phosphatidylglycerol transport via ABC system (n-C16:1, periplasm) (PG161abcpp)
   H2O [cytosol] + Phosphatidylglycerol (dihexadec-9-enoyl, n-C16:1) [cytosol] + ATP [cytosol] → ADP [cytosol] + Phosphatidylglycerol (dihexadec-9-enoyl, n-C16:1) [periplasm] + Phosphate [cytosol] + H+ [cytosol]
   Genes: ECW_m1024

211. Phosphatidylglycerol transport via ABC system (n-C18:0, periplasm) (PG180abcpp)
   H2O [cytosol] + ATP [cytosol] + Phosphatidylglycerol (dioctadecanoyl, n-C18:0) [cytosol] → ADP [cytosol] + Phosphate [cytosol] + H+ [cytosol] + Phosphatidylglycerol (dioctadecanoyl, n-C18:0) [periplasm]
   Genes: ECW_m1024

212. Phosphatidylglycerol transport via ABC system (n-C18:1, periplasm) (PG181abcpp)
   H2O [cytosol] + Phosphatidylglycerol (dioctadec-11-enoyl, n-C18:1) [cytosol] + ATP [cytosol] → ADP [cytosol] + Phosphatidylglycerol (dioctadec-11-enoyl, n-C18:1) [periplasm] + Phosphate [cytosol] + H+ [cytosol]
   Genes: ECW_m1024

213. Phosphatidate transport via ABC system (n-C12:0, periplasm) (PA120abcpp)
   H2O [cytosol] + ATP [cytosol] + 1,2-didodecanoyl-sn-glycerol 3-phosphate [cytosol] → ADP [cytosol] + Phosphate [cytosol] + H+ [cytosol] + 1,2-didodecanoyl-sn-glycerol 3-phosphate [periplasm]
   Genes: ECW_m1024

214. Phosphatidate transport via ABC system (n-C14:0, periplasm) (PA140abcpp)
   H2O [cytosol] + ATP [cytosol] + 1,2-ditetradecanoyl-sn-glycerol 3-phosphate [cytosol] → ADP [cytosol] + Phosphate [cytosol] + H+ [cytosol] + 1,2-ditetradecanoyl-sn-glycerol 3-phosphate [periplasm]
   Genes: ECW_m1024

215. Phosphatidate transport via ABC system (n-C14:1, periplasm) (PA141abcpp)
   H2O [cytosol] + ATP [cytosol] + 1,2-ditetradec-7-enoyl-sn-glycerol 3-phosphate [cytosol] → ADP [cytosol] + Phosphate [cytosol] + H+ [cytosol] + 1,2-ditetradec-7-enoyl-sn-glycerol 3-phosphate [periplasm]
   Genes: ECW_m1024

216. Phosphatidate transport via ABC system (n-C16:0, periplasm) (PA160abcpp)
   H2O [cytosol] + ATP [cytosol] + 1,2-dihexadecanoyl-sn-glycerol 3-phosphate [cytosol] → ADP [cytosol] + Phosphate [cytosol] + H+ [cytosol] + 1,2-dihexadecanoyl-sn-glycerol 3-phosphate [periplasm]
   Genes: ECW_m1024

217. Phosphatidate transport via ABC system (n-C16:1, periplasm) (PA161abcpp)
   H2O [cytosol] + ATP [cytosol] + 1,2-dihexadec-9-enoyl-sn-glycerol 3-phosphate [cytosol] → ADP [cytosol] + Phosphate [cytosol] + H+ [cytosol] + 1,2-dihexadec-9-enoyl-sn-glycerol 3-phosphate [periplasm]
   Genes: ECW_m1024

218. Phosphatidate transport via ABC system (n-C18:0, periplasm) (PA180abcpp)
   H2O [cytosol] + ATP [cytosol] + 1,2-dioctadecanoyl-sn-glycerol 3-phosphate [cytosol] → ADP [cytosol] + Phosphate [cytosol] + H+ [cytosol] + 1,2-dioctadecanoyl-sn-glycerol 3-phosphate [periplasm]
   Genes: ECW_m1024

219. Phosphatidate transport via ABC system (n-C18:1, periplasm) (PA181abcpp)
   H2O [cytosol] + ATP [cytosol] + 1,2-dioctadec-11-enoyl-sn-glycerol 3-phosphate [cytosol] → ADP [cytosol] + Phosphate [cytosol] + H+ [cytosol] + 1,2-dioctadec-11-enoyl-sn-glycerol 3-phosphate [periplasm]
   Genes: ECW_m1024

220. Phenylacetaldehyde reversible transport via proton symport (periplasm) (PACALDt2rpp)
   H+ [periplasm] + Phenylacetaldehyde [periplasm] ⇌ H+ [cytosol] + Phenylacetaldehyde [cytosol]

221. Phosphatidylglycerophosphate transport via ABC system (n-C12:0, periplasm) (PGP120abcpp)
   H2O [cytosol] + ATP [cytosol] + Phosphatidylglycerophosphate (didodecanoyl, n-C12:0) [cytosol] → ADP [cytosol] + Phosphate [cytosol] + H+ [cytosol] + Phosphatidylglycerophosphate (didodecanoyl, n-C12:0) [periplasm]
   Genes: ECW_m1024

222. Phosphatidylglycerophosphate transport via ABC system (n-C14:0, periplasm) (PGP140abcpp)
   H2O [cytosol] + ATP [cytosol] + Phosphatidylglycerophosphate (ditetradecanoyl, n-C14:0) [cytosol] → ADP [cytosol] + Phosphate [cytosol] + H+ [cytosol] + Phosphatidylglycerophosphate (ditetradecanoyl, n-C14:0) [periplasm]
   Genes: ECW_m1024

223. Phosphatidylglycerophosphate transport via ABC system (n-C14:1, periplasm) (PGP141abcpp)
   H2O [cytosol] + ATP [cytosol] + Phosphatidylglycerophosphate (ditetradec-7-enoyl, n-C14:1) [cytosol] → ADP [cytosol] + Phosphate [cytosol] + H+ [cytosol] + Phosphatidylglycerophosphate (ditetradec-7-enoyl, n-C14:1) [periplasm]
   Genes: ECW_m1024

224. Phosphatidylglycerophosphate transport via ABC system (n-C16:0, periplasm) (PGP160abcpp)
   H2O [cytosol] + ATP [cytosol] + Phosphatidylglycerophosphate (dihexadecanoyl, n-C16:0) [cytosol] → ADP [cytosol] + Phosphate [cytosol] + H+ [cytosol] + Phosphatidylglycerophosphate (dihexadecanoyl, n-C16:0) [periplasm]
   Genes: ECW_m1024

225. Phosphatidylglycerophosphate transport via ABC system (n-C16:1, periplasm) (PGP161abcpp)
   H2O [cytosol] + ATP [cytosol] + Phosphatidylglycerophosphate (dihexadec-9-enoyl, n-C16:1) [cytosol] → ADP [cytosol] + Phosphate [cytosol] + H+ [cytosol] + Phosphatidylglycerophosphate (dihexadec-9-enoyl, n-C16:1) [periplasm]
   Genes: ECW_m1024

226. Phosphatidylglycerophosphate transport via ABC system (n-C18:0, periplasm) (PGP180abcpp)
   H2O [cytosol] + ATP [cytosol] + Phosphatidylglycerophosphate (dioctadecanoyl, n-C18:0) [cytosol] → ADP [cytosol] + Phosphate [cytosol] + H+ [cytosol] + Phosphatidylglycerophosphate (dioctadecanoyl, n-C18:0) [periplasm]
   Genes: ECW_m1024

227. Phosphatidylglycerophosphate transport via ABC system (n-C18:1, periplasm) (PGP181abcpp)
   H2O [cytosol] + ATP [cytosol] + Phosphatidylglycerophosphate (dioctadec-11-enoyl, n-C18:1) [cytosol] → ADP [cytosol] + Phosphate [cytosol] + H+ [cytosol] + Phosphatidylglycerophosphate (dioctadec-11-enoyl, n-C18:1) [periplasm]
   Genes: ECW_m1024

228. Protoheme transport via ABC system (periplasm) (PHEMEabcpp), EC 3.6.3.41
   H2O [cytosol] + Protoheme [cytosol] + ATP [cytosol] → ADP [cytosol] + Phosphate [cytosol] + H+ [cytosol] + Protoheme [periplasm]
   Genes: ECW_m2401 and ECW_m2400 and ECW_m2399 and ECW_m2398 and ECW_m2397

229. Propanal transport via channel (periplasm) (PPALtpp)
   Propanal [cytosol] ⇌ Propanal [periplasm]

230. Na+/Propionate symporter (periplasm) (PPAt4pp)
   Sodium [periplasm] + Propionate (n-C3:0) [periplasm] → Propionate (n-C3:0) [cytosol] + Sodium [cytosol]
   Genes: ECW_m1126

231. L-phenylalanine reversible transport via proton symport (periplasm) (PHEt2rpp)
   H+ [periplasm] + L-Phenylalanine [periplasm] ⇌ L-Phenylalanine [cytosol] + H+ [cytosol]
   Genes: ECW_m1600 or ECW_m0109 or ECW_m0628

232. 3-phenylpropionate transport via proton symport, reversible (periplasm) (PPPNt2rpp)
   H+ [periplasm] + Phenylpropanoate [periplasm] ⇌ H+ [cytosol] + Phenylpropanoate [cytosol]
   Genes: ECW_m2762

233. L-Prolinylglycine (Pro-Gly) transport via ABC system (periplasm) (PROGLYabcpp)
   H2O [cytosol] + ATP [cytosol] + L-Prolinylglycine [periplasm] → ADP [cytosol] + Phosphate [cytosol] + H+ [cytosol] + L-Prolinylglycine [cytosol]
   Genes: ECW_m3810 and ECW_m3809 and ECW_m3808 and ECW_m3807 and ECW_m3806

234. L-proline transport via ABC system (periplasm) (PROabcpp)
   H2O [cytosol] + ATP [cytosol] + L-Proline [periplasm] → ADP [cytosol] + Phosphate [cytosol] + L-Proline [cytosol] + H+ [cytosol]
   Genes: ECW_m2874 and ECW_m2875 and ECW_m2876

235. L-proline reversible transport via proton symport (periplasm) (PROt2rpp)
   H+ [periplasm] + L-Proline [periplasm] ⇌ L-Proline [cytosol] + H+ [cytosol]
   Genes: ECW_m4471

236. Na+/Proline-L symporter (periplasm) (PROt4pp)
   Sodium [periplasm] + L-Proline [periplasm] → L-Proline [cytosol] + Sodium [cytosol]
   Genes: ECW_m1126

237. Psicoselysine transport via proton symport (periplasm) (PSCLYSt2pp)
   H+ [periplasm] + Psicoselysine [periplasm] → H+ [cytosol] + Psicoselysine [cytosol]
   Genes: ECW_m3626

238. Pantothenate sodium symporter (periplasm) (PNTOt4pp)
   Sodium [periplasm] + (R)-Pantothenate [periplasm] → Sodium [cytosol] + (R)-Pantothenate [cytosol]
   Genes: ECW_m3524

239. Putrescine transport via ABC system (periplasm) (PTRCabcpp), EC 3.6.3.31
   H2O [cytosol] + ATP [cytosol] + Putrescine [periplasm] → ADP [cytosol] + Phosphate [cytosol] + H+ [cytosol] + Putrescine [cytosol]
   Genes: (ECW_m0962 and ECW_m0963 and ECW_m0964 and ECW_m0965) or (ECW_m1234 and ECW_m1233 and ECW_m1232 and ECW_m1231) or (ECW_m1568 and ECW_m1569 and ECW_m1570 and ECW_m1571)

240. Putrescine/ornithine antiporter (periplasm) (PTRCORNt7pp)
   Ornithine [cytosol] + Putrescine [periplasm] ⇌ Putrescine [cytosol] + Ornithine [periplasm]
   Genes: ECW_m0742

241. Arginine/ornithine antiporter (periplasm) (ARGORNt7pp)
   Ornithine [cytosol] + L-Arginine [periplasm] ⇌ L-Arginine [cytosol] + Ornithine [periplasm]
   Genes: ECW_m1770

242. L-arginine transport out via proton antiport (cytoplasm to periplasm) (ARGt3pp)
   L-Arginine [cytosol] + H+ [periplasm] → H+ [cytosol] + L-Arginine [periplasm]
   Genes: ECW_m3178

243. L-arginine transport via ABC system (periplasm) (ARGabcpp), EC 3.6.3.21
   H2O [cytosol] + ATP [cytosol] + L-Arginine [periplasm] → L-Arginine [cytosol] + ADP [cytosol] + Phosphate [cytosol] + H+ [cytosol]
   Genes: (ECW_m2499 and ECW_m2496 and ECW_m2495 and ECW_m2497) or (ECW_m0971 and ECW_m0968 and ECW_m0969 and ECW_m0972 and ECW_m0970)

244. Arginine/agmatine antiport (periplasm) (ARGAGMt7pp)
   Agmatine [cytosol] + L-Arginine [periplasm] ⇌ L-Arginine [cytosol] + Agmatine [periplasm]
   Genes: ECW_m4475

245. Ornithine transport via ABC system (periplasm) (ORNabcpp), EC 3.6.3.21
   H2O [cytosol] + ATP [cytosol] + Ornithine [periplasm] → ADP [cytosol] + Phosphate [cytosol] + H+ [cytosol] + Ornithine [cytosol]
   Genes: ECW_m2499 and ECW_m2496 and ECW_m2495 and ECW_m2497

246. Putrescine transport in via proton symport (PTRCt2pp)
   H+ [periplasm] + Putrescine [periplasm] → H+ [cytosol] + Putrescine [cytosol]
   Genes: ECW_m1392 or ECW_m0742

247. Pyridoxamine import (PYDAMtpp)
   Pyridoxamine [periplasm] → Pyridoxamine [cytosol]

248. Pyridoxine import (PYDXNtpp)
   Pyridoxine [periplasm] → Pyridoxine [cytosol]

249. Pyridoxal import (PYDXtpp)
   Pyridoxal [periplasm] → Pyridoxal [cytosol]

250. D-sorbitol transport via PEP:Pyr PTS (periplasm) (SBTptspp)
   Phosphoenolpyruvate [cytosol] + D-Sorbitol [periplasm] → Pyruvate [cytosol] + D-Sorbitol 6-phosphate [cytosol]
   Genes: ECW_m2644 and ECW_m2645 and ECW_m2901 and ECW_m2903 and ECW_m2902

251. Quinate transport (periplasm) (QUIN2tpp)
   Quinate [periplasm] ⇌ Quinate [cytosol]

252. D-ribose transport via ABC system (periplasm) (RIBabcpp), EC 3.6.3.17
   H2O [cytosol] + ATP [cytosol] + D-Ribose [periplasm] → ADP [cytosol] + Phosphate [cytosol] + H+ [cytosol] + D-Ribose [cytosol]
   Genes: (ECW_m4592 and ECW_m4589 and ECW_m4590 and ECW_m4591) or (ECW_m4052 and deleted and deleted and ECW_m4051) or (deleted and deleted and deleted)

253. L-serine reversible transport via proton symport (periplasm) (SERt2rpp)
   H+ [periplasm] + L-Serine [periplasm] ⇌ L-Serine [cytosol] + H+ [cytosol]
   Genes: ECW_m3006 or ECW_m3385

254. L-serine via sodium symport (periplasm) (SERt4pp)
   Sodium [periplasm] + L-Serine [periplasm] → L-Serine [cytosol] + Sodium [cytosol]
   Genes: ECW_m3356

255. L-rhamnose transport via proton symport (periplasm) (RMNtpp)
   H+ [periplasm] + L-Rhamnose [periplasm] → H+ [cytosol] + L-Rhamnose [cytosol]
   Genes: ECW_m4216

256. Shikimate transport in via proton symport (periplasm) (SKMt2pp)
   H+ [periplasm] + Shikimate [periplasm] → H+ [cytosol] + Shikimate [cytosol]
   Genes: ECW_m2153

257. Taurine transport via ABC system (periplasm) (TAURabcpp), EC 3.6.3.36
   H2O [cytosol] + ATP [cytosol] + Taurine [periplasm] → ADP [cytosol] + Phosphate [cytosol] + H+ [cytosol] + Taurine [cytosol]
   Genes: ECW_m0439 and ECW_m0440 and ECW_m0441

258. Thiol:disulfide reductase (DsbC) (TDSR1)
   Protein disulfide isomerase II (oxidized) [periplasm] + Fused thiol:disulfide interchange protein (reduced) [cytosol] → Protein disulfide isomerase II (reduced) [periplasm] + Fused thiol:disulfide interchange protein (oxidized) [cytosol]
   Genes: ECW_m3146 and ECW_m4497

259. Thiol:disulfide reductase (DsbG) (TDSR2)
   Fused thiol:disulfide interchange protein (reduced) [cytosol] + Periplasmic disulfide isomerase/thiol-disulphide oxidase (oxidized) [periplasm] → Fused thiol:disulfide interchange protein (oxidized) [cytosol] + Periplasmic disulfide isomerase/thiol-disulphide oxidase (reduced) [periplasm]
   Genes: ECW_m4497 and ECW_m0660

260. Thymidine transport in via proton symport (periplasm) (THMDt2pp)
   H+ [periplasm] + Thymidine [periplasm] → H+ [cytosol] + Thymidine [cytosol]
   Genes: ECW_m2625 or ECW_m3222

261. Thiamine transport via ABC system (periplasm) (THMabcpp)
   H2O [cytosol] + ATP [cytosol] + Thiamin [periplasm] → ADP [cytosol] + Phosphate [cytosol] + H+ [cytosol] + Thiamin [cytosol]
   Genes: ECW_m0066 and ECW_m0065 and ECW_m0064

262. L-tryptophan reversible transport via proton symport (periplasm) (TRPt2rpp)
   H+ [periplasm] + L-Tryptophan [periplasm] ⇌ H+ [cytosol] + L-Tryptophan [cytosol]
   Genes: ECW_m3431 or ECW_m4008 or ECW_m1600 or ECW_m0109

263. Thymine transport out via proton antiport (periplasm) (THYMt3pp)
   H+ [periplasm] + Thymine [cytosol] → H+ [cytosol] + Thymine [periplasm]

264. Sucrose transport via PEP:Pyr  (periplasm) (SUCptspp)
   Phosphoenolpyruvate [cytosol] + Sucrose [periplasm] → Pyruvate [cytosol] + Sucrose 6-phosphate [cytosol]
   Genes: ECW_m2646 and ECW_m2657 and ECW_m2644 and ECW_m2645

265. Sulfoacetate transport via ABC system (periplasm) (SULFACabcpp)
   H2O [cytosol] + ATP [cytosol] + Sulfoacetate [periplasm] → ADP [cytosol] + Phosphate [cytosol] + H+ [cytosol] + Sulfoacetate [cytosol]
   Genes: ECW_m1046 and ECW_m1043 and ECW_m1044

266. D-tartrate transport via proton symport (3 H) (periplasm) (TARTt2_3pp)
   3 H+ [periplasm] + D-tartrate [periplasm] → 3 H+ [cytosol] + D-tartrate [cytosol]
   Genes: ECW_m4483

267. Trehalose transport via PEP:Pyr PTS (periplasm) (TREptspp), EC 2.7.1.69
   Phosphoenolpyruvate [cytosol] + Trehalose [periplasm] → Pyruvate [cytosol] + Alpha,alpha'-Trehalose 6-phosphate [cytosol]
   Genes: ECW_m2646 and ECW_m2644 and ECW_m2645 and ECW_m4601

268. Uracil transport in via proton symport (periplasm) (URAt2pp_copy1)
   H+ [periplasm] + Uracil [periplasm] → H+ [cytosol] + Uracil [cytosol]
   Genes: ECW_m2720

269. Uracil transport in via proton symport (periplasm) (URAt2pp_copy2)
   H+ [periplasm] + Uracil [periplasm] ⇌ H+ [cytosol] + Uracil [cytosol]
   Genes: ECW_m1116

270. Urea transport via facilitate diffusion (periplasm) (UREAtpp)
   Urea [periplasm] ⇌ Urea [cytosol]
   Genes: ECW_m4279

271. Uridine transport in via proton symport (periplasm) (URIt2pp)
   H+ [periplasm] + Uridine [periplasm] → H+ [cytosol] + Uridine [cytosol]
   Genes: ECW_m2625 or ECW_m3222

272. L-valine transport via ABC system (periplasm) (VALabcpp)
   H2O [cytosol] + ATP [cytosol] + L-Valine [periplasm] → ADP [cytosol] + Phosphate [cytosol] + H+ [cytosol] + L-Valine [cytosol]
   Genes: ECW_m3713 and ECW_m3714 and ECW_m3716 and ECW_m3721 and ECW_m3715

273. L-valine reversible transport via proton symport (periplasm) (VALt2rpp)
   H+ [periplasm] + L-Valine [periplasm] ⇌ H+ [cytosol] + L-Valine [cytosol]
   Genes: ECW_m0470 or (ECW_m2879 and ECW_m2878)

274. Xanthine transport in via proton symport (periplasm) (XANt2pp)
   H+ [periplasm] + Xanthine [periplasm] → H+ [cytosol] + Xanthine [cytosol]
   Genes: ECW_m3931 or ECW_m3135

275. Xanthine reversible transport (periplasm) (XANtpp)
   Xanthine [periplasm] ⇌ Xanthine [cytosol]

276. L-tyrosine reversible transport via proton symport (periplasm) (TYRt2rpp)
   H+ [periplasm] + L-Tyrosine [periplasm] ⇌ L-Tyrosine [cytosol] + H+ [cytosol]
   Genes: ECW_m1600 or ECW_m2081 or ECW_m0109 or ECW_m0628

277. L-xylulose transport in via proton symport (periplasm) (XYLUt2pp)
   H+ [periplasm] + L-Xylulose [periplasm] → H+ [cytosol] + L-Xylulose [cytosol]
   Genes: ECW_m3851 and ECW_m3852 and ECW_m3853

278. D-xylose transport via ABC system (periplasm) (XYLabcpp)
   H2O [cytosol] + ATP [cytosol] + D-Xylose [periplasm] → ADP [cytosol] + Phosphate [cytosol] + H+ [cytosol] + D-Xylose [cytosol]
   Genes: ECW_m3840 and ECW_m3841 and ECW_m3842

279. D-xylose transport in via proton symport (periplasm) (XYLt2pp)
   H+ [periplasm] + D-Xylose [periplasm] → H+ [cytosol] + D-Xylose [cytosol]
   Genes: ECW_m4394

280. Cellobiose transport via PEPPyr  periplasm (CLBptspp)
   Phosphoenolpyruvate [cytosol] + Cellobiose [periplasm] → Pyruvate [cytosol] + Cellobiose 6 phosphate [cytosol]
   Genes: ECW_m1664 and ECW_m1665 and ECW_m1666

281. Salicin transport via PEPPyr  periplasm (SALCptspp)
   Phosphoenolpyruvate [cytosol] + Salicin [periplasm] → Pyruvate [cytosol] + Salicin 6-phosphate [cytosol]
   Genes: ECW_m1664 and ECW_m1665 and ECW_m1666

282. N-Acetyl-D-galactosamine transport via PEP:Pyr PTS  (periplasm) (ACGALptspp)
   N-Acetyl-D-galactosamine [periplasm] + Phosphoenolpyruvate [cytosol] → Pyruvate [cytosol] + N Acetyl D galactosamine 6 phosphate [cytosol]
   Genes: ECW_m3401 and ECW_m3402 and ECW_m3403 and ECW_m3404

283. D-arabinose transport via ABC system (periplasm) (DARBabcpp)
   H2O [cytosol] + ATP [cytosol] + D Arabinose [periplasm] → ADP [cytosol] + Phosphate [cytosol] + H+ [cytosol] + D Arabinose [cytosol]
   Genes: ECW_m2075 and ECW_m2074 and ECW_m2073

284. D-arabinose transport via proton symport (periplasm) (DARBt2rpp_copy1)
   H+ [periplasm] + D Arabinose [periplasm] ⇌ H+ [cytosol] + D Arabinose [cytosol]
   Genes: ECW_m3086

285. D-arabinose transport via proton symport (periplasm) (DARBt2rpp_copy2)
   H+ [periplasm] + D Arabinose [periplasm] → H+ [cytosol] + D Arabinose [cytosol]
   Genes: ECW_m1657

286. T4HCINNM transport via diffusion periplasm (T4HCINNMtpp)
   trans 4 Hydroxycinnamate c [cytosol] ⇌ trans 4 Hydroxycinnamate p [periplasm]

287. L-arabinose transport via ABC system (periplasm) (ARBabcpp), EC 3.6.3.17
   H2O [cytosol] + ATP [cytosol] + L-Arabinose [periplasm] → ADP [cytosol] + Phosphate [cytosol] + H+ [cytosol] + L-Arabinose [cytosol]
   Genes: ECW_m2075 and ECW_m2074 and ECW_m2073

288. L-arabinose transport via proton symport (periplasm) (ARBt2rpp)
   H+ [periplasm] + L-Arabinose [periplasm] ⇌ H+ [cytosol] + L-Arabinose [cytosol]
   Genes: ECW_m3086

289. L-arabinose transport via proton antiport (periplasm) (ARBt3ipp)
   H+ [periplasm] + L-Arabinose [cytosol] → H+ [cytosol] + L-Arabinose [periplasm]
   Genes: ECW_m1657

290. Lysine/Cadaverine antiporter (periplasm) (CADVtpp)
   H+ [periplasm] + 1,5-Diaminopentane [cytosol] + L-Lysine [periplasm] → L-Lysine [cytosol] + H+ [cytosol] + 1,5-Diaminopentane [periplasm]
   Genes: ECW_m4493

291. L-lysine transport out via proton antiport (cytoplasm to periplasm) (LYSt3pp)
   L-Lysine [cytosol] + H+ [periplasm] → H+ [cytosol] + L-Lysine [periplasm]
   Genes: ECW_m3178

292. L-lysine transport via ABC system (periplasm) (LYSabcpp), EC 3.6.3.21
   H2O [cytosol] + ATP [cytosol] + L-Lysine [periplasm] → ADP [cytosol] + L-Lysine [cytosol] + Phosphate [cytosol] + H+ [cytosol]
   Genes: ECW_m2499 and ECW_m2496 and ECW_m2495 and ECW_m2497

293. L-lysine transport in via proton symport (periplasm) (LYSt2pp)
   H+ [periplasm] + L-Lysine [periplasm] → L-Lysine [cytosol] + H+ [cytosol]
   Genes: ECW_m2357

294. L-cysteine export via ABC system (cytoplasm to periplasm) (CYSabc2pp), EC 3.6.3.21
   H2O [cytosol] + L-Cysteine [cytosol] + ATP [cytosol] → ADP [cytosol] + Phosphate [cytosol] + H+ [cytosol] + L-Cysteine [periplasm]
   Genes: ECW_m0996 and ECW_m0997

295. L-cysteine uptake via ABC system (periplasm) (CYSabcpp), EC 3.6.3.21
   H2O [cytosol] + ATP [cytosol] + L-Cysteine [periplasm] → ADP [cytosol] + Phosphate [cytosol] + L-Cysteine [cytosol] + H+ [cytosol]

296. L-cysteine export via facilitated transport (CYStpp)
   L-Cysteine [cytosol] → L-Cysteine [periplasm]
   Genes: ECW_m2807 or ECW_m1668

297. Citrate transport out via proton antiport (periplasm) (CITt3pp)
   H+ [periplasm] + Citrate [cytosol] → H+ [cytosol] + Citrate [periplasm]

298. Citrate transport via succinate antiport (periplasm) (CITt7pp)
   Citrate [periplasm] + Succinate [cytosol] → Citrate [cytosol] + Succinate [periplasm]
   Genes: ECW_m0667

299. Succinate transport via proton symport (2 H) (periplasm) (SUCCt2_2pp)
   2 H+ [periplasm] + Succinate [periplasm] → 2 H+ [cytosol] + Succinate [cytosol]
   Genes: ECW_m3791

300. Succinate:aspartate antiporter (periplasm) (SUCASPtpp)
   L-Aspartate [periplasm] + Succinate [cytosol] → L-Aspartate [cytosol] + Succinate [periplasm]
   Genes: ECW_m4499 or ECW_m4483 or ECW_m0676 Closed in the default model.

301. Succintate transport via proton symport (3 H) (periplasm) (SUCCt2_3pp)
   3 H+ [periplasm] + Succinate [periplasm] → 3 H+ [cytosol] + Succinate [cytosol]
   Genes: ECW_m4483 or ECW_m4499

302. Succinate transport out via proton antiport (periplasm) (SUCCt3pp)
   H+ [periplasm] + Succinate [cytosol] → H+ [cytosol] + Succinate [periplasm]

303. Tartrate/succinate antiporter (periplasm) (TARTRt7pp)
   Succinate [cytosol] + L-tartrate [periplasm] ⇌ Succinate [periplasm] + L-tartrate [cytosol]
   Genes: ECW_m3330

304. Succinate:fumarate antiporter (periplasm) (SUCFUMtpp)
   Succinate [cytosol] + Fumarate [periplasm] → Fumarate [cytosol] + Succinate [periplasm]
   Genes: ECW_m4483 or ECW_m0676 or ECW_m4499 Closed in the default model.

305. Succinate:malate antiporter (periplasm) (SUCMALtpp)
   Succinate [cytosol] + L-Malate [periplasm] → Succinate [periplasm] + L-Malate [cytosol]
   Genes: ECW_m4499 or ECW_m4483 or ECW_m0676 Closed in the default model.

306. L-malate transport out via proton antiport (periplasm) (MALt3pp)
   H+ [periplasm] + L-Malate [cytosol] → H+ [cytosol] + L-Malate [periplasm]

307. Malate transport via proton symport (2 H) (periplasm) (MALt2_2pp)
   2 H+ [periplasm] + L-Malate [periplasm] → 2 H+ [cytosol] + L-Malate [cytosol]
   Genes: ECW_m3791

308. Malate transport via proton symport (3 H) (periplasm) (MALt2_3pp)
   3 H+ [periplasm] + L-Malate [periplasm] → 3 H+ [cytosol] + L-Malate [cytosol]
   Genes: ECW_m4483 or ECW_m4499

309. Succinate:D-tartrate antiporter (periplasm) (SUCTARTtpp)
   Succinate [cytosol] + D-tartrate [periplasm] → Succinate [periplasm] + D-tartrate [cytosol]
   Genes: ECW_m4483 Closed in the default model.

310. D-carnitine transport via ABC system (periplasm) (CRNDabcpp)
   H2O [cytosol] + ATP [cytosol] + D-Carnitine [periplasm] → ADP [cytosol] + Phosphate [cytosol] + H+ [cytosol] + D-Carnitine [cytosol]
   Genes: ECW_m2874 and ECW_m2875 and ECW_m2876

311. D-carnitine outward transport (H+ antiport) (CRNDt2rpp)
   H+ [periplasm] + D-Carnitine [periplasm] ⇌ H+ [cytosol] + D-Carnitine [cytosol]
   Genes: ECW_m4471

312. L-carnitine/D-carnitine antiporter (periplasm) (CRNt8pp)
   D-Carnitine [cytosol] + L-Carnitine [periplasm] → L-Carnitine [cytosol] + D-Carnitine [periplasm]
   Genes: ECW_m0040

313. Formate transport via proton symport (uptake only, periplasm) (FORt2pp)
   H+ [periplasm] + Formate [periplasm] → H+ [cytosol] + Formate [cytosol]
   Genes: ECW_m1014 or ECW_m2715

314. Formate transport via diffusion (cytoplasm to periplasm) (FORtppi)
   Formate [cytosol] → Formate [periplasm]
   Genes: ECW_m1014 or ECW_m2715

315. Glutathione export via ABC system (cytoplasm to periplasm) (GTHRDabc2pp)
   H2O [cytosol] + Reduced glutathione [cytosol] + ATP [cytosol] → ADP [cytosol] + Phosphate [cytosol] + H+ [cytosol] + Reduced glutathione [periplasm]
   Genes: ECW_m0996 and ECW_m0997

316. Reduced glutathione via ABC system (periplasm) (GTHRDabcpp)
   H2O [cytosol] + ATP [cytosol] + Reduced glutathione [periplasm] → ADP [cytosol] + Reduced glutathione [cytosol] + Phosphate [cytosol] + H+ [cytosol]
   Genes: ECW_m0887 and ECW_m0888 and ECW_m0889 and ECW_m0890

317. Indole transport via proton symport, irreversible (periplasm) (INDOLEt2pp)
   H+ [cytosol] + Indole [cytosol] → H+ [periplasm] + Indole [periplasm]
   Genes: ECW_m3531 and ECW_m3532 and ECW_m3301

318. Indole transport via proton symport, reversible (periplasm) (INDOLEt2rpp)
   H+ [periplasm] + Indole [periplasm] ⇌ H+ [cytosol] + Indole [cytosol]
   Genes: ECW_m3431

319. Lactose transport via proton aniport (periplasm) (LCTSt3ipp)
   H+ [periplasm] + Lactose [cytosol] → H+ [cytosol] + Lactose [periplasm]
   Genes: ECW_m2371 or ECW_m0070 or ECW_m1657

320. Lactose transport via proton symport (periplasm) (LCTStpp)
   H+ [periplasm] + Lactose [periplasm] ⇌ H+ [cytosol] + Lactose [cytosol]
   Genes: ECW_m0421

321. Melibiose transport in via symport (periplasm) (MELIBt2pp)
   H+ [periplasm] + Melibiose [periplasm] → H+ [cytosol] + Melibiose [cytosol]
   Genes: ECW_m4480

322. Melibiose transport in via antiport (periplasm) (MELIBt3ipp)
   H+ [periplasm] + Melibiose [cytosol] → H+ [cytosol] + Melibiose [periplasm]
   Genes: ECW_m1657

323. Spermidine transport via ABC system (periplasm) (SPMDabcpp), EC 3.6.3.31
   H2O [cytosol] + ATP [cytosol] + Spermidine [periplasm] → ADP [cytosol] + Spermidine [cytosol] + Phosphate [cytosol] + H+ [cytosol]
   Genes: (ECW_m1234 and ECW_m1233 and ECW_m1232 and ECW_m1231) or (ECW_m1568 and ECW_m1569 and ECW_m1570 and ECW_m1571)

324. Spermidine transport out via proton antiport (periplasm) (SPMDt3pp)
   Spermidine [cytosol] + H+ [periplasm] → H+ [cytosol] + Spermidine [periplasm]
   Genes: ECW_m1764 and ECW_m1765

325. L-threonine transport via ABC system (periplasm) (THRabcpp)
   H2O [cytosol] + ATP [cytosol] + L-Threonine [periplasm] → ADP [cytosol] + Phosphate [cytosol] + L-Threonine [cytosol] + H+ [cytosol]
   Genes: ECW_m3713 and ECW_m3714 and ECW_m3716 and ECW_m3721 and ECW_m3715

326. L-threonine efflux transport via proton antiport (periplasm) (THRt2pp)
   L-Threonine [cytosol] + H+ [periplasm] → H+ [cytosol] + L-Threonine [periplasm]
   Genes: ECW_m0869 or ECW_m4125

327. L-threonine reversible transport via proton symport (periplasm) (THRt2rpp)
   H+ [periplasm] + L-Threonine [periplasm] ⇌ L-Threonine [cytosol] + H+ [cytosol]
   Genes: ECW_m3385

328. L-threonine  via sodium symport (periplasm) (THRt4pp)
   Sodium [periplasm] + L-Threonine [periplasm] → L-Threonine [cytosol] + Sodium [cytosol]
   Genes: ECW_m3356